Cell wall biosynthesis in Mycolicibacterium fortuitum
Subsystem of Mycobacterium_fortuitum_subsp_fortuitum_DSM_46621 (opencobra/cobratoolbox), a genome-scale metabolic model of Mycolicibacterium fortuitum. It holds 35 reactions and 29 genes.

1. R07384 (CDPEAS)
   CMP + 2 H+ + Plasmenylethanolamine ⇌ 1-Alkenyl-2-acylglycerol + CDP-ethanolamine(1-)  (cytosol)
   Genes: g.25575.CDS.639

2. Ethanolamine ammonia-lyase (ETHAAL), EC 4.3.1.7
   Ethanolamine → acetaldehyde + Ammonium  (cytosol)
   Genes: g.25575.CDS.5361 or g.25575.CDS.5634 or g.25575.CDS.231

3. Ethanolamine phosphorylase (ETHAP)
   Ethanolamine + phosphate → (2-Aminoethyl)phosphonate + Hydrogen peroxide  (cytosol)
   Genes: g.25575.CDS.4516 or g.25575.CDS.2574 or g.25575.CDS.107

4. glucosamine-1-phosphate N-acetyltransferase (G1PACT), EC 2.3.1.157, 2.3.1.4
   Acetyl-CoA + D-Glucosamine 1-phosphate → N-Acetyl-D-glucosamine 1-phosphate + CoA + H+  (cytosol)
   Genes: 1214102.3.peg.3139

5. glutamine synthetase (uaaAgld) (GLNSP1), EC 6.3.1.2
   ATP + Ammonium + Undecaprenyl-diphospho-N-acetylmuramoyl-(N-acetylglucosamine)-L-alanyl-D-glutamyl-L-lysyl-D-alanyl-D-alanine → ADP + H+ + phosphate + Undecaprenyl-diphospho-N-acetylmuramoyl-(N-acetylglucosamine)-L-alanyl-D-glutaminyl-L-lysyl-D-alanyl-D-alanine  (cytosol)
   Genes: g.25575.CDS.3267 or g.25575.CDS.5178 or g.25575.CDS.5652 or g.25575.CDS.451 or g.25575.CDS.2334

6. Hexadecanoyl(palmitoyl)-glycerol-3-phosphate O-acyltransferase (HDG3PACT)
   Glycerol 3-phosphate + fa6coa,Iso-C16:0 CoA Isohexadecanoyl-CoA ⇌ 1-hexadecanoyl-sn-glycerol 3-phosphate + CoA  (cytosol)
   Genes: g.25575.CDS.689

7. phosphoglucosamine mutase (PGAMT), EC 5.4.2.10
   D-Glucosamine 1-phosphate ⇌ D-Glucosamine 6-phosphate  (cytosol)
   Genes: 1214102.3.peg.3605

8. Stearoyl-glycerol-3-phosphate O-acyltransferase (SGAT)
   Glycerol 3-phosphate + Stearoyl-CoA (n-C18:0CoA) → 1-octadecanoyl-sn-glycerol 3-phosphate + CoA  (cytosol)
   Genes: g.25575.CDS.689

9. Tetradecanoyl-CoA(myristoyl)-glycerol-3-phosphate O-acyltransferase (TDG3PACT)
   Glycerol 3-phosphate + Tetradecanoyl-CoA (n-C14:0CoA) ⇌ 1-tetradecanoyl-sn-glycerol 3-phosphate + CoA  (cytosol)
   Genes: g.25575.CDS.689

10. DTDP-4-Dehydrorhamnose 3, 5-Epimerase (TDPDRE), EC 5.1.3.13
   dTDP-4-dehydro-6-deoxy-alpha-D-glucose(2-) → dTDP-4-dehydro-6-deoxy-L-mannose(2-)  (cytosol)
   Genes: g.25575.CDS.4740

11. myristoyl-lipoteichoic acid synthesis (n=24), linked, N-acetylglucosamine substituted (TECA5S140)
   Myristoyllipoteichoic acid (n=24), linked, unsubstituted + 24 UDP-N-acetyl-alpha-D-glucosamine(2-) ⇌ 24 H+ + Myristoyllipoteichoic acid (n=24), linked, N-acetyl-D-glucosamine + 24 UDP  (cytosol)
   Genes: g.25575.CDS.5205

12. palmitoyl-lipoteichoic acid synthesis (n=24), linked, N-acetylglucosamine substituted (TECA5S160)
   Palmitoyllipoteichoic acid (n=24), linked, unsubstituted + 24 UDP-N-acetyl-alpha-D-glucosamine(2-) ⇌ 24 H+ + Palmitoyllipoteichoic acid (n=24), linked, N-acetyl-D-glucosamine + 24 UDP  (cytosol)
   Genes: g.25575.CDS.5205

13. stearoyl-lipoteichoic acid synthesis (n=24), linked, N-acetylglucosamine substituted (TECA5S180)
   Stearoyllipoteichoic acid (n=24), linked, unsubstituted + 24 UDP-N-acetyl-alpha-D-glucosamine(2-) ⇌ 24 H+ + Stearoyllipoteichoic acid (n=24), linked, N-acetyl-D-glucosamine + 24 UDP  (cytosol)
   Genes: g.25575.CDS.5205

14. anteisopentadecanoyl-lipoteichoic acid synthesis (n=24), linked, N-acetylglucosamine substituted (TECA5SAI15)
   Anteisopentadecanoyllipoteichoic acid (n=24), linked, unsubstituted + 24 UDP-N-acetyl-alpha-D-glucosamine(2-) ⇌ Anteisopentadecanoyllipoteichoic acid (n=24), linked, N-acetyl-D-glucosamine + 24 H+ + 24 UDP  (cytosol)
   Genes: g.25575.CDS.5205

15. anteisoheptadecanoyl-lipoteichoic acid synthesis (n=24), linked, N-acetylglucosamine substituted (TECA5SAI17)
   Anteisoheptadecanoyllipoteichoic acid (n=24), linked, unsubstituted + 24 UDP-N-acetyl-alpha-D-glucosamine(2-) ⇌ Anteisoheptadecanoyllipoteichoic acid (n=24), linked, N-acetyl-D-glucosamine + 24 H+ + 24 UDP  (cytosol)
   Genes: g.25575.CDS.5205

16. isotetradecanoyl-lipoteichoic acid synthesis (n=24), linked, N-acetylglucosamine substituted (TECA5SI14)
   Isotetradecanoyllipoteichoic acid (n=24), linked, unsubstituted + 24 UDP-N-acetyl-alpha-D-glucosamine(2-) ⇌ 24 H+ + Isotetradecanoyllipoteichoic acid (n=24), linked, N-acetyl-D-glucosamine + 24 UDP  (cytosol)
   Genes: g.25575.CDS.5205

17. isopentadecanoyl-lipoteichoic acid synthesis (n=24), linked, N-acetylglucosamine substituted (TECA5SI15)
   Isopentadecanoyllipoteichoic acid (n=24), linked, unsubstituted + 24 UDP-N-acetyl-alpha-D-glucosamine(2-) ⇌ 24 H+ + Isopentadecanoyllipoteichoic acid (n=24), linked, N-acetyl-D-glucosamine + 24 UDP  (cytosol)
   Genes: g.25575.CDS.5205

18. isohexadecanoyl-lipoteichoic acid synthesis (n=24), linked, N-acetylglucosamine substituted (TECA5SI16)
   Isohexadecanoyllipoteichoic acid (n=24), linked, unsubstituted + 24 UDP-N-acetyl-alpha-D-glucosamine(2-) ⇌ 24 H+ + Isohexadecanoyllipoteichoic acid (n=24), linked, N-acetyl-D-glucosamine + 24 UDP  (cytosol)
   Genes: g.25575.CDS.5205

19. isoheptadecanoyl-lipoteichoic acid synthesis (n=24), linked, N-acetylglucosamine substituted (TECA5SI17)
   Isoheptadecanoyllipoteichoic acid (n=24), linked, unsubstituted + 24 UDP-N-acetyl-alpha-D-glucosamine(2-) ⇌ 24 H+ + Isoheptadecanoyllipoteichoic acid (n=24), linked, N-acetyl-D-glucosamine + 24 UDP  (cytosol)
   Genes: g.25575.CDS.5205

20. UDP-N-acetylenolpyruvoylglucosamine reductase (UAPGR), EC 1.3.1.98
   H+ + NADPH + UDP-N-acetyl-3-O-(1-carboxyvinyl)-D-glucosamine → NADP+ + UDP-N-acetylmuramate  (cytosol)
   Genes: g.25575.CDS.1872

21. UDP-N-acetylmuramoyl-L-alanine synthetase (UAMAS), EC 6.3.2.8
   L-alanine + ATP + UDP-N-acetylmuramate → ADP + H+ + phosphate + UDP-N-acetylmuramoyl-L-alanine  (cytosol)
   Genes: g.25575.CDS.298

22. UDP-N-acetylmuramoyl-L-alanyl-D-glutamate synthetase (UAMAGS), EC 6.3.2.9
   ATP + D-Glutamate + UDP-N-acetylmuramoyl-L-alanine → ADP + H+ + phosphate + UDP-N-acetylmuramoyl-L-alanyl-D-glutamate  (cytosol)
   Genes: g.25575.CDS.403

23. UDP-N-acetylmuramoyl-L-alanyl-D-glutamyl-meso-2,6-diaminopimelate synthetase (UAAGDS), EC 6.3.2.13
   meso-2,6-Diaminoheptanedioate + ATP + UDP-N-acetylmuramoyl-L-alanyl-D-glutamate → ADP + H+ + phosphate + UDP-N-acetylmuramoyl-L-alanyl-D-gamma-glutamyl-meso-2,6-diaminopimelate  (cytosol)
   Genes: g.25575.CDS.712

24. UDP-N-acetylmuramoyl-L-alanyl-D-glutamyl-meso-2,6-diaminopimeloyl-D-alanyl-D-alanine synthetase (UGMDDS), EC 6.3.2.10
   D-Alanyl-D-alanine + ATP + UDP-N-acetylmuramoyl-L-alanyl-D-gamma-glutamyl-meso-2,6-diaminopimelate → ADP + H+ + phosphate + UDP-N-acetylmuramoyl-L-alanyl-D-glutamyl-meso-2,6-diaminopimeloyl-D-alanyl-D-alanine  (cytosol)
   Genes: g.25575.CDS.769

25. phospho-N-acetylmuramoyl-pentapeptide-transferase (meso-2,6-diaminopimelate) (PAPPT3), EC 2.7.8.13
   Undecaprenyl phosphate + UDP-N-acetylmuramoyl-L-alanyl-D-glutamyl-meso-2,6-diaminopimeloyl-D-alanyl-D-alanine → Undecaprenyl-diphospho-N-acetylmuramoyl-L-alanyl-D-glutamyl-meso-2,6-diaminopimeloyl-D-alanyl-D-alanine + UMP  (cytosol)
   Genes: g.25575.CDS.639

26. UDP-N-acetylglucosamine-N-acetylmuramyl-(pentapeptide)pyrophosphoryl-undecaprenol N-acetylglucosamine transferase (UAGPT3), EC 2.4.1.227
   UDP-N-acetyl-alpha-D-glucosamine(2-) + Undecaprenyl-diphospho-N-acetylmuramoyl-L-alanyl-D-glutamyl-meso-2,6-diaminopimeloyl-D-alanyl-D-alanine → H+ + Undecaprenyl-diphospho-N-acetylmuramoyl-(N-acetylglucosamine)-L-ala-D-glu-meso-2,6-diaminopimeloyl-D-ala-D-ala + UDP  (cytosol)
   Genes: g.25575.CDS.128

27. glutamine synthetase (uaagmda) (GLNSP3), EC 6.3.1.2
   ATP + Ammonium + Undecaprenyl-diphospho-N-acetylmuramoyl-(N-acetylglucosamine)-L-ala-D-glu-meso-2,6-diaminopimeloyl-D-ala-D-ala → ADP + H+ + phosphate + Undecaprenyl-diphospho-N-acetylmuramoyl-(N-acetylglucosamine)-L-alanyl-D-glutaminyl-meso-2,6-diaminopimeloyl-D-alanyl-D-alanine  (cytosol)
   Genes: g.25575.CDS.5178 or g.25575.CDS.3267 or g.25575.CDS.2334 or g.25575.CDS.451 or g.25575.CDS.5652

28. Peptidoglycan subunit synthesis (PEPGLY)
   Peptidoglycan polymer (n-1 subunits) + H+ + Undecaprenyl-diphospho-N-acetylmuramoyl-(N-acetylglucosamine)-L-ala-D-glu-meso-2,6-diaminopimeloyl-D-ala-D-ala → Peptidoglycan polymer (n subunits) + CO2 + Undecaprenyl diphosphate  (cytosol)
   Genes: g.25575.CDS.2308 or g.25575.CDS.123 or g.25575.CDS.3701

29. undecaprenyl-diphosphatase (UDCPDP)
   H2O + Undecaprenyl diphosphate → H+ + phosphate + Undecaprenyl phosphate  (cytosol)
   Genes: g.25575.CDS.105

30. UDP-N-acetylglucosamine:undecaprenylphosphate N-acetylglucosamine -1-phosphate transferase (ACGAMT)
   UDP-N-acetyl-alpha-D-glucosamine(2-) + Undecaprenyl phosphate → UMP + Undecaprenyl diphospho N-acetyl-glucosamine  (cytosol)
   Genes: g.25575.CDS.5205

31. phospho-N-acetylmuramoyl-pentapeptide-transferase (gamma-glutamate) (PAPPT2), EC 2.7.8.13
   UDP-N-acetylmuramoyl-L-alanyl-gamma-D-glutamyl-L-lysyl-D-alanyl-D-alanine + Undecaprenyl phosphate → Undecaprenyl-diphospho-N-acetylmuramoyl-L-alanyl-gamma-D-glutamyl-L-lysyl-D-alanyl-D-alanine + UMP  (cytosol)
   Genes: g.25575.CDS.639

32. UDP-N-acetylglucosamine-N-acetylmuramyl-(pentapeptide)pyrophosphoryl-undecaprenol N-acetylglucosamine transferase (UAGPT2), EC 2.4.1.227
   Undecaprenyl-diphospho-N-acetylmuramoyl-L-alanyl-gamma-D-glutamyl-L-lysyl-D-alanyl-D-alanine + UDP-N-acetyl-alpha-D-glucosamine(2-) → H+ + Undecaprenyl-diphospho-N-acetylmuramoyl-(N-acetylglucosamine)-L-alanyl-gamma-D-glutamyl-L-lysyl-D-alanyl-D-alanine + UDP  (cytosol)
   Genes: g.25575.CDS.128

33. glutamine synthetase (uaaGgla) (GLNSP2), EC 6.3.1.2, 6.3.5.-
   ATP + Ammonium + Undecaprenyl-diphospho-N-acetylmuramoyl-(N-acetylglucosamine)-L-alanyl-gamma-D-glutamyl-L-lysyl-D-alanyl-D-alanine → ADP + H+ + phosphate + Undecaprenyl-diphospho-N-acetylmuramoyl-(N-acetylglucosamine)-L-alanyl-D-isoglutaminyl-L-lysyl-D-alanyl-D-alanine  (cytosol)
   Genes: g.25575.CDS.3267 or g.25575.CDS.5178 or g.25575.CDS.2334 or g.25575.CDS.451 or g.25575.CDS.5652

34. Undecaprenyl diphosphate synthase (UDCPDPS), EC 2.5.1, 2.5.1.31, 2.5.1.
   Farnesyl diphosphate + 8 Isopentenyl diphosphate → 8 Diphosphate + Undecaprenyl diphosphate  (cytosol)
   Genes: g.25575.CDS.125

35. URFGTT, EC 2.1.1.163, 2.1.1.201
   2-Octaprenyl-6-methoxy-1,4-benzoquinone + S-Adenosyl-L-methionine → 2-Octaprenyl-3-methyl-6-methoxy-1,4-benzoquinone + S-Adenosyl-L-homocysteine + H+  (cytosol)
   Genes: g.25575.CDS.3468